Model Exported from COBRA Toolbox (emilpaulitz/PCM): Glyoxylate and dicarboxylate metabolism
Organism: an organism or community that the file does not name
12 reactions and 23 genes.

1. Acetate:CoA ligase (AMP-forming) (R00235), EC 6.2.1.1
   Adenosine 5-triphosphate + Coenzyme A + Acetate -> Diphosphate, Pyrophosphate + Adenosine 5-monophosphate + [FA0705] CoA 2:0 [Acetyl coenzyme A]  (chloroplast)
   Genes: LOC115702591 or lcl_NC_044379.1_prot_XP_030481791.1_2501 or lcl_NC_044379.1_prot_XP_030481793.1_2502

2. acetyl-CoA:oxaloacetate C-acetyltransferase (thioester-hydrolysing) (R00351), EC 2.3.3.1, 2.3.3.3, 2.3.3.5, 2.3.3.16
   H2O, water + [FA0705] CoA 2:0 [Acetyl coenzyme A] + Oxaloacetate -> Coenzyme A + H+, proton + Citrate  (chloroplast)
   Genes: lcl_NC_044377.1_prot_XP_030510143.1_1032

3. L-glutamate:ferredoxin oxidoreductase (transaminating) (R00021), EC 1.4.7.1
   alpha-Ketoglutarate, 2-Oxoglutarate + Glutamine + 2 H+, proton + 2 Reduced ferredoxin -> 2 Glutamate + 2 Oxidized ferredoxin  (chloroplast)
   Genes: LOC115699366 or LOC115715577 or lcl_NC_044374.1_prot_XP_030500072.1_530 or lcl_NC_044374.1_prot_XP_030500073.1_531 or lcl_NC_044379.1_prot_XP_030482585.1_780

4. acetyl-CoA:acetyl-CoA C-acetyltransferase (R00238), EC 2.3.1.16, 2.3.1.9
   2 [FA0705] CoA 2:0 [Acetyl coenzyme A] + 4 H+, proton <-> Coenzyme A + Acetoacetyl-CoA  (chloroplast)
   Genes: lcl_NC_044371.1_prot_XP_030491029.1_4101 or lcl_NC_044379.1_prot_XP_030482241.1_1415
   Note: Evidence and GPR from Uniprot or BRENDA

5. citrate hydro-lyase (cis-aconitate-forming) (R01325), EC 4.2.1.3
   Citrate <-> H2O, water + cis-Aconitate  (chloroplast)
   Genes: LOC115699691 or lcl_NC_044373.1_prot_XP_030496961.1_2508 or lcl_NC_044379.1_prot_XP_030483075.1_2034

6. isocitrate hydro-lyase (cis-aconitate-forming) (R01900), EC 4.2.1.3
   Isocitrate <-> H2O, water + cis-Aconitate  (chloroplast)
   Genes: LOC115699691 or lcl_NC_044373.1_prot_XP_030496961.1_2508 or lcl_NC_044379.1_prot_XP_030483075.1_2034

7. 10-formyltetrahydrofolate amidohydrolase (R00944), EC 3.5.1.10
   H2O, water + 10-Formyltetrahydrofolate -> Formate + H+, proton + 5,6,7,8-Tetrahydrofolate  (chloroplast)
   Genes: GRMZM2G019437_T03.CDS or GRMZM2G155626_T01.CDS or GRMZM2G019437_T01.CDS or GRMZM2G019437_T02.CDS or GRMZM2G168281_T01.CDS
   Note: Evidence and GPR from Uniprot or BRENDA

8. formate:NAD+ oxidoreductase (R00519), EC 1.17.1.9
   Nicotinamide adenine dinucleotide + Formate <-> Nicotinamide adenine dinucleotide - reduced + CO2, carbon dioxide  (chloroplast)
   Genes: LOC115698580 or lcl_NC_044379.1_prot_XP_030481542.1_2976

9. hydrogen-peroxide:hydrogen-peroxide oxidoreductase (R00009), EC 1.11.1.21, 1.11.1.6
   2 Hydrogen peroxide -> 2 H2O, water + O2, oxygen  (chloroplast)
   Note: Imported from aragem model, gpr from Uniprot

10. D-glycerate:NADP+ 2-oxidoreductase (R01392), EC 1.1.1.79, 1.1.1.81
   Nicotinamide adenine dinucleotide phosphate - reduced + Hydroxypyruvate -> Nicotinamide adenine dinucleotide phosphate + Glycerate  (chloroplast)
   Genes: lcl_NC_044371.1_prot_XP_030490633.1_3787
   Note: Imported from aragem model, gpr from Uniprot

11. oxalyl-CoA carboxy-lyase (formyl-CoA-forming) (R01908), EC 4.1.1.8
   Oxalyl-CoA -> CO2, carbon dioxide + Formyl-CoA  (chloroplast)
   Note: Evidence and GPR from Uniprot or BRENDA

12. methylmalonyl-CoA epimerase (R02765), EC 5.1.99.1
   (R)-Methylmalonyl-CoA -> (S)-Methylmalonyl-CoA  (chloroplast)
   Genes: Potri.018G056200
   Note: Evidence and GPR from Uniprot or BRENDA

Genes: LOC115699366, LOC115715577, lcl_NC_044374.1_prot_XP_030500072.1_530, lcl_NC_044374.1_prot_XP_030500073.1_531, lcl_NC_044379.1_prot_XP_030482585.1_780, LOC115702591, lcl_NC_044379.1_prot_XP_030481791.1_2501, lcl_NC_044379.1_prot_XP_030481793.1_2502, lcl_NC_044377.1_prot_XP_030510143.1_1032, LOC115698580, lcl_NC_044379.1_prot_XP_030481542.1_2976, LOC115699691, lcl_NC_044373.1_prot_XP_030496961.1_2508, lcl_NC_044379.1_prot_XP_030483075.1_2034, lcl_NC_044371.1_prot_XP_030490633.1_3787, lcl_NC_044371.1_prot_XP_030491029.1_4101, lcl_NC_044379.1_prot_XP_030482241.1_1415, GRMZM2G019437_T03.CDS, GRMZM2G155626_T01.CDS, GRMZM2G019437_T01.CDS, GRMZM2G019437_T02.CDS, GRMZM2G168281_T01.CDS, Potri.018G056200